Thiamine metabolism in Lactobacillus delbrueckii subsp bulgaricus ND02
Subsystem of AGORA2 Lactobacillus delbrueckii subsp bulgaricus ND02, a genome-scale metabolic model of Lactobacillus delbrueckii subsp bulgaricus ND02, version 2.01. It holds 9 reactions and 12 genes.
Reactions are grouped by the subsystem they have in other AGORA2 strains.

reaction | equation | compartment | EC | gene rule | PMID
4-amino-2-methyl-5-phosphomethylpyrimidine synthetase | 5-amino-1-(5-phospho-D-ribosyl)imidazole + Water + Nicotinamide adenine dinucleotide → 4-Amino-2-methyl-5-phosphomethylpyrimidine + 2 Formate + 3 proton + Nicotinamide adenine dinucleotide - reduced | cytoplasm | - | - | -
phosphomethylpyrimidine kinase | 4-Amino-2-methyl-5-phosphomethylpyrimidine + ATP → 2-Methyl-4-amino-5-hydroxymethylpyrimidine diphosphate + ADP | cytoplasm | 2.7.4.7 | - | -
thiamine-phosphate diphosphorylase | 2-Methyl-4-amino-5-hydroxymethylpyrimidine diphosphate + 4-Methyl-5-(2-phosphoethyl)-thiazole + proton → Diphosphate + Thiamin monophosphate | cytoplasm | 2.5.1.3 | - | -
thiamine-phosphate kinase | ATP + Thiamin monophosphate → ADP + Thiamine diphosphate | cytoplasm | 2.7.4.16 | WP_013439491.1 or LDBND_RS04505 | -
Thiamin Pyrophosphatase | Water + Thiamine diphosphate → proton + hydrogenphosphate + Thiamin monophosphate | cytoplasm | 3.6.1.-, 3.6.1.15 | WP_013439966.1 | -
tRNA uracil 4-sulfurtransferase | Adenylyl-[ThiS protein] + S-sulfanylcysteine-[IscS protein] + Nicotinamide adenine dinucleotide phosphate - reduced ⇌ AMP + HS-[IscS protein] + Nicotinamide adenine dinucleotide phosphate + Thiocarboxy-[ThiS protein] | cytoplasm | - | 767455.3.658_15.peg | -
thiazole phosphate synthesis | ATP + L-cysteine + 1-deoxy-D-xylulose 5-phosphate + L-tyrosine → 4-Hydroxy-benzyl alcohol + 4-Methyl-5-(2-phosphoethyl)-thiazole + L-alanine + AMP + Carbon dioxide + Water + proton + Diphosphate | cytoplasm | - | (WP_013439323.1 or WP_013440098.1 or LDBND_RS08615 or LDBND_RS03410 or WP_002879115.1) and unknown genes | -
Thiamin Pyrophosphokinase (Ec 2.7.6.2) | ATP + Thiamin → AMP + proton + Thiamine diphosphate | cytoplasm | 2.7.6.2 | LDBND_RS06695 | -
thiaminase | Water + Thiamin → 4-Amino-5-hydroxymethyl-2-methylpyrimidine + 4-Methyl-5-(2-hydroxyethyl)-thiazole + proton | cytoplasm | 3.5.99.2 | WP_013440358.1 or LDBND_RS10440 | -

Genes: WP_013439966.1, 767455.3.658_15.peg, WP_013439323.1, WP_013440098.1, LDBND_RS08615, LDBND_RS03410, WP_002879115.1, LDBND_RS06695, WP_013440358.1, LDBND_RS10440, WP_013439491.1, LDBND_RS04505